Metabolite Repair in an organism or community that the file does not name
Subsystem of LF_bin_27_pep (JianfengLiu1/Biohydrogen_GEMs_iMeta), a genome-scale metabolic model of an organism or community that the file does not name. It holds 6 reactions and 1 gene.
The model file names no subsystems; reactions are grouped by the subsystem or pathway that their identifiers have in BiGG, VMH, KEGG or MetaCyc, so a group may be only a fragment of its pathway.

reaction | equation | compartment | EC | gene rule | PMID
NADHHR: NADH hydratase | H2O + NADH => (R)-NADHX | cytosol | - | none (spontaneous) | -
NADHXE: NADHX epimerase | Adenosine 5'-(3-{5-[(2S)-5-carbamoyl-2-hydroxy-3,4-dihydropyridin-1-yl]-5-deoxy-?-D-ribofuranosyl} dihydrogen diphosphate) <=> (R)-NADHX | cytosol | - | LF_bin_27_GM001603 | -
NADHXD: NADHX dehydratase | ADP + Adenosine 5'-(3-{5-[(2S)-5-carbamoyl-2-hydroxy-3,4-dihydropyridin-1-yl]-5-deoxy-?-D-ribofuranosyl} dihydrogen diphosphate) => AMP + H+ + NADH + Phosphate | cytosol | - | LF_bin_27_GM001603 | -
NADPHHR: NADPH hydratase | H2O + NADPH => (R)-NADPHX | cytosol | - | none (spontaneous) | -
NADPHXE: NADPHX epimerase | (R)-NADPHX <=> (S)-NADPHX | cytosol | - | LF_bin_27_GM001603 | -
NADPHXD: NADPHX dehydratase | ADP + (S)-NADPHX => AMP + H+ + NADPH + Phosphate | cytosol | - | LF_bin_27_GM001603 | -